1307444.5 (emmamglass/PATHGENN): genome-scale metabolic model of Fusobacterium hwasookii ChDC F300
File 1307444.5.sbml in the GitHub repository emmamglass/PATHGENN.

The model has 858 reactions, 951 metabolites and 645 genes. Metabolites by compartment: cytosol 913, extracellular 38.
The model file names no subsystems; reactions are grouped by the subsystem or pathway that their identifiers have in BiGG, VMH, KEGG or MetaCyc, so a group may be only a fragment of its pathway.

Subsystems (reactions, genes):
- Reactions with no subsystem: 80, 72
- Purine metabolism: 55, 57
- Exchange and demand reactions: 46, 0
- Porphyrin and chlorophyll metabolism: 38, 40
- Transport: 34, 0
- Fatty acid biosynthesis: 33, 12
- Pyrimidine metabolism: 28, 32
- Cysteine and methionine metabolism: 24, 28
- Glycolysis / Gluconeogenesis: 24, 27
- Arginine and proline metabolism: 21, 17
- Glycine, serine and threonine metabolism: 18, 19
- Lipopolysaccharide biosynthesis: 17, 23
- Valine, leucine and isoleucine biosynthesis: 17, 9
- Amino sugar and nucleotide sugar metabolism: 17, 16
- Phenylalanine, tyrosine and tryptophan biosynthesis: 16, 16
- One carbon pool by folate: 16, 13
- Glycerophospholipid metabolism: 15, 18
- Ubiquinone and other terpenoid-quinone biosynthesis: 15, 11
- Folate biosynthesis: 15, 13
- Alanine, aspartate and glutamate metabolism: 15, 15
- Pantothenate and CoA biosynthesis: 12, 11
- Nicotinate and nicotinamide metabolism: 12, 13
- Terpenoid backbone biosynthesis: 11, 9
- Pentose phosphate pathway: 11, 13
- Valine, leucine and isoleucine degradation: 10, 6
- Phenylalanine metabolism: 9, 17
- Lysine degradation: 9, 8
- Propanoate metabolism: 9, 18
- Riboflavin metabolism: 9, 10
- Pyruvate metabolism: 8, 15
- Selenocompound metabolism: 7, 18
- Biotin metabolism: 7, 7
- Fatty Acid Degradation: 7, 6
- Galactose metabolism: 7, 4
- Thiamine metabolism: 7, 8
- Histidine metabolism: 7, 8
- Peptidoglycan biosynthesis: 6, 7
- Starch and sucrose metabolism: 6, 6
- Glycerolipid metabolism: 6, 5
- Limonene and pinene degradation: 6, 3
- Glucosinolate biosynthesis: 6, 1
- Butanoate metabolism: 5, 7
- Tryptophan metabolism: 5, 10
- Lysine biosynthesis: 5, 12
- Nitrogen metabolism: 5, 11
- Fructose and mannose metabolism: 5, 8
- Drug metabolism - other enzymes: 5, 4
- Aminobenzoate degradation: 4, 7
- D-Glutamine and D-glutamate metabolism: 4, 5
- Sulfur metabolism: 4, 5
- Benzoate degradation: 4, 5
- Glyoxylate and dicarboxylate metabolism: 4, 4
- Streptomycin biosynthesis: 4, 11
- Methane metabolism: 4, 5
- D-Arginine and D-ornithine metabolism: 4, 4
- Ascorbate and aldarate metabolism: 4, 4
- Chlorocyclohexane and chlorobenzene degradation: 4, 2
- beta-Alanine metabolism: 3, 3
- fatty acid beta-oxidation II (peroxisome): 3, 3
- Citrate cycle (TCA cycle): 3, 5
- Glutathione metabolism: 3, 4
- Vitamin B6 metabolism: 3, 3
- Chloroalkane and chloroalkene degradation: 3, 4
- Carbon fixation in photosynthetic organisms: 3, 3
- Tyrosine metabolism: 3, 4
- Toluene degradation: 3, 1
- Monoterpenoid biosynthesis: 3, 1
- Aminoacyl-tRNA biosynthesis: 2, 4
- Butirosin and neomycin biosynthesis: 2, 4
- Styrene degradation: 2, 4
- Carotenoid biosynthesis: 2, 2
- Taurine and hypotaurine metabolism: 2, 4
- D-Alanine metabolism: 2, 3
- Sphingolipid metabolism: 2, 2
- Pentose and glucuronate interconversions: 2, 2
- Caprolactam degradation: 2, 3
- citrate lyase activation: 1, 3
- glycerol degradation V: 1, 6
- Kdo transfer to lipid IVA III (Chlamydia): 1, 4
- superpathway of (Kdo)2-lipid A biosynthesis: 1, 1
- C5-Branched dibasic acid metabolism: 1, 2
- Phosphonate and phosphinate metabolism: 1, 2
- superpathway of seleno-compound metabolism: 1, 3
- Steroid hormone biosynthesis: 1, 1
- trehalose degradation I (low osmolarity): 1, 1
- cyanate degradation: 1, 1
- Penicillin and cephalosporin biosynthesis: 1, 1
- Fluorobenzoate degradation: 1, 1
- molybdenum cofactor biosynthesis: 1, 2
- Fatty acid elongation: 1, 1
- Biosynthesis of unsaturated fatty acids: 1, 3
- Carbon fixation pathways in prokaryotes: 1, 1
- Steroid degradation: 1, 1
- N-Glycan biosynthesis: 1, 1
- Phenylpropanoid biosynthesis: 1, 1
- Biosynthesis of ansamycins: 1, 2
- acetyl-CoA fermentation to butanoate II: 1, 1
- Xylene degradation: 1, 1
- iron reduction and absorption: 1, 0
- mixed acid fermentation: 1, 0

Biomass reaction Biomass Reaction: 0.4 Protein biosynthesis + 0.15 RNA transcription + 0.05 DNA replication + 0.05 Lipid + 0.2 Cofactor Pool + 20 H2O + 20 ATP => Biomass + 20 ADP + 20 Phosphate